KBase model GCF_000023605.1: Riboflavin metabolism
Organism: Pectobacterium carotovorum subsp. carotovorum PC1
9 reactions and 6 genes.
The model file names no subsystems; reactions are grouped by the subsystem or pathway that their identifiers have in BiGG, VMH, KEGG or MetaCyc, so a group may be only a fragment of its pathway.

reaction | equation | compartment | EC | gene rule | PMID
D-ribulose 5-phosphate formate-lyase (L-3,4-dihydroxybutan-2-one 4-phosphate-forming) | D-Ribulose5-phosphate -> Formate + H+ + 3-4-dihydroxy-2-butanone4-phosphate | cytosol | 4.1.99.12 | PC1_RS03920 and PC1_RS11750 | -
5-amino-6-(D-ribitylamino)uracil butanedionetransferase | 4--1-D-Ribitylamino-5-aminouracil + 3-4-dihydroxy-2-butanone4-phosphate <-> 2 H2O + Phosphate + H+ + 6-7-Dimethyl-8--1-D-ribityllumazine | cytosol | 2.5.1.78 | PC1_RS05110 | -
6,7-Dimethyl-8-(1-D-ribityl)lumazine:6,7-dimethyl-8-(1-D-ribityl)lumazine 2,3-butanediyltransferase | H+ + 2 6-7-Dimethyl-8--1-D-ribityllumazine -> Riboflavin + 4--1-D-Ribitylamino-5-aminouracil | cytosol | 2.5.1.9 | PC1_RS11845 | -
ATP:riboflavin 5'-phosphotransferase | ATP + Riboflavin <-> ADP + FMN + H+ | cytosol | 2.7.1.26 | PC1_RS18200 | -
ATP:FMN adenylyltransferase | ATP + FMN -> PPi + FAD | cytosol | 2.7.7.2 | PC1_RS18200 | -
GTP 7,8-8,9-dihydrolase (diphosphate-forming) | 3 H2O + GTP -> PPi + Formate + 3 H+ + 2,5-Diamino-6-(5'-phosphoribosylamino)-4-pyrimidineone | cytosol | 3.5.4.25 | PC1_RS11750 | -
2,5-Diamino-6-hydroxy-4-(5-phosphoribosylamino)-pyrimidine 2-aminohydrolase | H2O + H+ + 2,5-Diamino-6-(5'-phosphoribosylamino)-4-pyrimidineone -> NH3 + 5-Amino-6--5-phosphoribosylaminouracil | cytosol | 3.5.4.26 | PC1_RS05105 | -
5-amino-6-(5-phosphoribitylamino)uracil:NADP+ 1'-oxidoreductase | NADP + 5-Amino-6--5-phosphoribitylaminouracil <-> NADPH + H+ + 5-Amino-6--5-phosphoribosylaminouracil | cytosol | 1.1.1.193 | PC1_RS05105 | -
pyrimidine phosphatase | H2O + 5-Amino-6--5-phosphoribitylaminouracil -> Phosphate + 4--1-D-Ribitylamino-5-aminouracil | cytosol | 3.1.3.-, 3.1.3.104 | - | -